Path2Models BMID000000140742: Glycolysis / Gluconeogenesis
Organism: Chlamydophila psittaci (strain ATCC VR-125 / 6BC)
24 reactions and 28 genes.
The model assigns no subsystems; reactions are grouped by the KEGG pathway of their KEGG reaction, so a group may be only a fragment of its pathway. Arrows are two-way because the pipeline did not curate directions.

- D-fructofuranose 1,6-bisphosphate(4-) ⇌ D-glyceraldehyde 3-phosphate + glycerone phosphate in the intracellular. D-fructose-1,6-bisphosphate D-glyceraldehyde-3-phosphate-lyase (glycerone-phosphate-forming) (EC 4.1.2.13), encoded by CPSIT_0540 or MetaCyc_GC1A_417_MONOMER. KEGG R01068, R01070.
- H(+) + NADH(2-) + 3-phosphonato-D-glyceroyl phosphate(4-) ⇌ D-glyceraldehyde 3-phosphate + NAD(+) + phosphate in the intracellular. D-glyceraldehyde-3-phosphate:NAD+ oxidoreductase (phosphorylating) (EC 1.2.1.12, 1.2.1.13, 1.2.1.59), encoded by CPSIT_0129 or MetaCyc_GC1A_438_MONOMER. KEGG R01061.
- glycerone phosphate ⇌ D-glyceraldehyde 3-phosphate in the intracellular. D-glyceraldehyde-3-phosphate aldose-ketose-isomerase (EC 5.3.1.1), encoded by CPSIT_0339 or MetaCyc_GC1A_319_MONOMER. KEGG R01015.
- H(+) + 3-phosphonato-D-glyceroyl phosphate(4-) + NADPH ⇌ NADP(+) + D-glyceraldehyde 3-phosphate + phosphate in the intracellular. D-glyceraldehyde-3-phosphate:NADP+ oxidoreductase (phosphorylating) (EC 1.2.1.13, 1.2.1.59), encoded by CPSIT_0129. KEGG R01063.
- H(+) + NADH(2-) + Enzyme N6-(lipoyl)lysine ⇌ dihydrolipoylprotein + NAD(+) in the intracellular. enzyme N6-(dihydrolipoyl)lysine:NAD+ oxidoreductase (EC 1.8.1.4), encoded by CPSIT_0989 or CPSIT_0244 or CPSIT_0455 or CPSIT_0456 or CPSIT_0356 or CPSIT_0516 or CPSIT_0517 or CPSIT_0518. KEGG R07618.
- dihydrolipoylprotein + acetyl-CoA(4-) ⇌ CoA + [Dihydrolipoyllysine-residue acetyltransferase] S-acetyldihydrolipoyllysine in the intracellular. acetyl-CoA:enzyme N6-(dihydrolipoyl)lysine S-acetyltransferase (EC 2.3.1.12), encoded by CPSIT_0516 or CPSIT_0517 or CPSIT_0518 or CPSIT_0989. KEGG R02569.
- H(+) + [Dihydrolipoyllysine-residue acetyltransferase] S-acetyldihydrolipoyllysine + Thiamine diphosphate ⇌ 2-Hydroxyethyl-ThPP + Enzyme N6-(lipoyl)lysine in the intracellular. R03270 (EC 1.2.4.1), encoded by CPSIT_0517 or CPSIT_0518 or CPSIT_0516 or CPSIT_0989. KEGG R03270.
- H(+) + H(+) + pyruvate + Thiamine diphosphate ⇌ CO(2) + 2-Hydroxyethyl-ThPP in the intracellular. pyruvate:thiamin diphosphate acetaldehydetransferase (decarboxylating) (EC 1.2.4.1, 2.2.1.6, 4.1.1.1), encoded by CPSIT_0517 or CPSIT_0518 or CPSIT_0516 or CPSIT_0989. KEGG R00014.
- H(+) + oxaloacetate + GTP ⇌ CO(2) + GDP(2-) + phosphoenolpyruvate in the intracellular. GTP:oxaloacetate carboxy-lyase (adding GTP;phosphoenolpyruvate-forming) (EC 4.1.1.32), encoded by CPSIT_0970 or MetaCyc_GC1A_960_MONOMER. KEGG R00431.
- H(+) + CO(2) + phosphoenolpyruvate + IDP ⇌ ITP(3-) + oxaloacetate in the intracellular. ITP:oxaloacetate carboxy-lyase (adding ITP; phosphoenolpyruvate-forming) (EC 4.1.1.32, 4.1.1.49), encoded by CPSIT_0970. KEGG R00726.
- CO(2) + ADP + phosphoenolpyruvate ⇌ ATP + oxaloacetate in the intracellular. ATP:oxaloacetate carboxy-lyase (transphosphorylating;phosphoenolpyruvate-forming) (EC 4.1.1.49), encoded by CPSIT_0970. KEGG R00341.
- H(+) + CO(2) + reduced ferredoxin + acetyl-CoA(4-) ⇌ CoA + oxidized ferredoxin + pyruvate in the intracellular. pyruvate:ferredoxin 2-oxidoreductase (CoA-acetylating) (EC 1.2.7.-, 1.2.7.1), encoded by CPSIT_0516 or CPSIT_0517 or CPSIT_0518 or CPSIT_0989. KEGG R01196.
- pyruvate + ATP ⇌ H(+) + ADP + phosphoenolpyruvate in the intracellular. ATP:pyruvate 2-O-phosphotransferase (EC 2.7.1.40), encoded by CPSIT_0718 or CPSIT_0135 or MetaCyc_GC1A_730_MONOMER. KEGG R00200.
- H2O + phosphoenolpyruvate ⇌ 2-phospho-D-glycerate in the intracellular. 2-phospho-D-glycerate hydro-lyase (phosphoenolpyruvate-forming) (EC 4.2.1.11), encoded by CPSIT_1021 or MetaCyc_GC1A_550_MONOMER. KEGG R00658.
- 3-phospho-D-glycerate ⇌ 2-phospho-D-glycerate in the intracellular. 2-Phospho-D-glycerate 2,3-phosphomutase (EC 5.4.2.1, 5.4.2.4), encoded by CPSIT_0958. KEGG R01518.
- H(+) + D-fructofuranose 1,6-bisphosphate(4-) + ADP ⇌ ATP + beta-D-fructofuranose 6-phosphate(2-) in the intracellular. ATP:D-fructose-6-phosphate 1-phosphotransferase (EC 2.7.1.11), encoded by CPSIT_0647. KEGG R00756, R04779.
- beta-D-fructofuranose 6-phosphate(2-) ⇌ alpha-D-glucose 6-phosphate(2-) in the intracellular. alpha-D-Glucose 6-phosphate ketol-isomerase (EC 5.3.1.9), encoded by CPSIT_0781 or MetaCyc_GC1A_937_MONOMER. KEGG R02740.
- alpha-D-glucose 6-phosphate(2-) ⇌ beta-D-glucose 6-phosphate(2-) in the intracellular. alpha-D-Glucose 6-phosphate ketol-isomerase (EC 5.1.3.15, 5.3.1.9), encoded by CPSIT_0781. KEGG R02739.
- beta-D-fructofuranose 6-phosphate(2-) ⇌ beta-D-glucose 6-phosphate(2-) in the intracellular. D-glucose-6-phosphate aldose-ketose-isomerase (EC 5.3.1.9), encoded by CPSIT_0781 or MetaCyc_GC1A_937_MONOMER. KEGG R00771, R03321.
- H(+) + beta-D-glucose 6-phosphate(2-) + ADP ⇌ beta-D-glucose + ATP in the intracellular. ATP:beta-D-glucose 6-phosphotransferase (EC 2.7.1.1, 2.7.1.2), no gene assigned. KEGG R01600.
- alpha-D-glucose 6-phosphate(2-) ⇌ alpha-D-glucose 1-phosphate(2-) in the intracellular. alpha-D-Glucose 1-phosphate 1,6-phosphomutase (EC 5.4.2.10, 5.4.2.2, 5.4.2.5, 5.4.2.6, 5.4.2.8), encoded by MetaCyc_GC1A_727_MONOMER. KEGG R00959.
- H2O + D-fructofuranose 1,6-bisphosphate(4-) ⇌ beta-D-fructofuranose 6-phosphate(2-) + phosphate in the intracellular. D-Fructose-1,6-bisphosphate 1-phosphohydrolase (EC 3.1.3.11), encoded by CPSIT_0647. KEGG R00762, R04780.
- H(+) + AMP + D-fructofuranose 1,6-bisphosphate(4-) ⇌ ADP + beta-D-fructofuranose 6-phosphate(2-) in the intracellular. ADP:D-fructose-6-phosphate 1-phosphotransferase (EC 2.7.1.146), encoded by CPSIT_0647. KEGG R05805, R09084.
- 3-phosphonato-D-glyceroyl phosphate(4-) + ADP ⇌ 3-phospho-D-glycerate + ATP in the intracellular. ATP:3-phospho-D-glycerate 1-phosphotransferase (EC 2.7.2.3), encoded by CPSIT_0073 or MetaCyc_GC1A_824_MONOMER. KEGG R01512.